Pathway: DNA replication - Mesomycoplasma hyopneumoniae 7422
KEGG pathway mhyo03030
Organism: Mesomycoplasma hyopneumoniae 7422 (Prokaryotes > Bacteria > Mycoplasmatota > Mesomycoplasma)
Genes are placed on KEGG's reference pathway by orthology. The organism may not use every step.
Class: Genetic Information Processing > Replication and repair

A complex network of interacting proteins and enzymes is required for DNA replication. Generally, DNA replication follows a multistep enzymatic pathway. At the DNA replication fork, a DNA helicase (DnaB or MCM complex) precedes the DNA synthetic machinery and unwinds the duplex parental DNA in cooperation with the SSB or RPA. On the leading strand, replication occurs continuously in a 5 to 3 direction, whereas on the lagging strand, DNA replication occurs discontinuously by synthesis and joining of short Okazaki fragments. In prokaryotes, the leading strand replication apparatus consists of a DNA polymerase (pol III core), a sliding clamp (beta), and a clamp loader (gamma delta complex). The DNA primase (DnaG) is needed to form RNA primers. Normally, during replication of the lagging-strand DNA template, an RNA primer is removed either by an RNase H or by the 5 to 3 exonuclease activity of DNA pol I, and the DNA ligase joins the Okazaki fragments. In eukaryotes, three DNA polymerases (alpha, delta, and epsilon) have been identified. DNA primase forms a permanent complex with DNA polymerase alpha. PCNA and RFC function as a clamp and a clamp loader. FEN 1 and RNase H1 remove the RNA from the Okazaki fragments and DNA ligase I joins the DNA.

Genes:
- MHL_3202: DNA ligase (NAD+) [K01972; EC 6.5.1.2]
- dnaB (MHL_3159): replicative DNA helicase [K02314; EC 5.6.2.3]
- dnaG (MHL_3187): DNA primase [K02316; EC 2.7.7.101]
- MHL_3133: DNA polymerase III subunit alpha [K02337; EC 2.7.7.7]
- dnaN (MHL_2995): DNA polymerase III subunit beta [K02338; EC 2.7.7.7]
- MHL_2634: DNA polymerase III subunit delta [K02340; EC 2.7.7.7]
- MHL_3191: DNA polymerase III subunit delta' [K02341; EC 2.7.7.7]
- dnaX (MHL_3404): DNA polymerase III subunit gamma/tau [K02343; EC 2.7.7.7]
- MHL_2946: single-strand DNA-binding protein [K03111]
- rnhB (MHL_3032): ribonuclease HII [K03470; EC 3.1.26.4]
- polC (MHL_3136): DNA polymerase III subunit alpha, Gram-positive type [K03763; EC 2.7.7.7]
